One subsystem of EMBL GEMs Olsenella umbonata DSM 22620, a genome-scale metabolic model of Olsenella umbonata DSM 22620: 81 reactions and 27 genes.
The model file names no subsystems; reactions are grouped by the subsystem or pathway that their identifiers have in BiGG, VMH, KEGG or MetaCyc, so a group may be only a fragment of its pathway.

1. 1,2 diacylglycerol transport via flipping (periplasm to cytoplasm, n-C12:0)
   1,2-Diacyl-sn-glycerol (didodecanoyl, n-C12:0) [periplasm] => 1,2-Diacyl-sn-glycerol (didodecanoyl, n-C12:0) [cytosol]

2. 1,2 diacylglycerol transport via flipping (periplasm to cytoplasm, n-C14:0)
   1,2-Diacyl-sn-glycerol (ditetradecanoyl, n-C14:0) [periplasm] => 1,2-Diacyl-sn-glycerol (ditetradecanoyl, n-C14:0) [cytosol]

3. 1,2 diacylglycerol transport via flipping (periplasm to cytoplasm, n-C14:1)
   1,2-Diacyl-sn-glycerol (ditetradec-7-enoyl, n-C14:1) [periplasm] => 1,2-Diacyl-sn-glycerol (ditetradec-7-enoyl, n-C14:1) [cytosol]

4. 1,2 diacylglycerol transport via flipping (periplasm to cytoplasm, n-C16:0)
   1,2-Diacyl-sn-glycerol (dihexadecanoyl, n-C16:0) [periplasm] => 1,2-Diacyl-sn-glycerol (dihexadecanoyl, n-C16:0) [cytosol]

5. 1,2 diacylglycerol transport via flipping (periplasm to cytoplasm, n-C16:1)
   1,2-Diacyl-sn-glycerol (dihexadec-9-enoyl, n-C16:1) [periplasm] => 1,2-Diacyl-sn-glycerol (dihexadec-9-enoyl, n-C16:1) [cytosol]

6. 1,2 diacylglycerol transport via flipping (periplasm to cytoplasm, n-C18:0)
   1,2-Diacyl-sn-glycerol (dioctadecanoyl, n-C18:0) [periplasm] => 1,2-Diacyl-sn-glycerol (dioctadecanoyl, n-C18:0) [cytosol]

7. 1,2 diacylglycerol transport via flipping (periplasm to cytoplasm, n-C18:1)
   1,2-Diacyl-sn-glycerol (dioctadec-11-enoyl, n-C18:1) [periplasm] => 1,2-Diacyl-sn-glycerol (dioctadec-11-enoyl, n-C18:1) [cytosol]

8. 1,4-alpha-D-glucan transport via ABC system (periplasm)
   ATP [cytosol] + H2O [cytosol] + 1,4-alpha-D-glucan [periplasm] => 1,4-alpha-D-glucan [cytosol] + ADP [cytosol] + H+ [cytosol] + Phosphate [cytosol]

9. 2-Acyl-sn-glycero-3-phosphoethanolamine (n-C12:0) transporter via facilitated diffusion (periplasm)
   2-Acyl-sn-glycero-3-phosphoethanolamine (n-C12:0) [periplasm] => 2-Acyl-sn-glycero-3-phosphoethanolamine (n-C12:0) [cytosol]

10. 2-Acyl-sn-glycero-3-phosphoethanolamine (n-C14:0) transporter via facilitated diffusion (periplasm)
   2-Acyl-sn-glycero-3-phosphoethanolamine (n-C14:0) [periplasm] => 2-Acyl-sn-glycero-3-phosphoethanolamine (n-C14:0) [cytosol]

11. 2-Acyl-sn-glycero-3-phosphoethanolamine (n-C14:1) transporter via facilitated diffusion (periplasm)
   2-Acyl-sn-glycero-3-phosphoethanolamine (n-C14:1) [periplasm] => 2-Acyl-sn-glycero-3-phosphoethanolamine (n-C14:1) [cytosol]

12. 2-Acyl-sn-glycero-3-phosphoethanolamine (n-C16:0) transporter via facilitated diffusion (periplasm)
   2-Acyl-sn-glycero-3-phosphoethanolamine (n-C16:0) [periplasm] => 2-Acyl-sn-glycero-3-phosphoethanolamine (n-C16:0) [cytosol]

13. 2-Acyl-sn-glycero-3-phosphoethanolamine (n-C16:1) transporter via facilitated diffusion (periplasm)
   2-Acyl-sn-glycero-3-phosphoethanolamine (n-C16:1) [periplasm] => 2-Acyl-sn-glycero-3-phosphoethanolamine (n-C16:1) [cytosol]

14. 2-Acyl-sn-glycero-3-phosphoethanolamine (n-C18:0) transporter via facilitated diffusion (periplasm)
   2-Acyl-sn-glycero-3-phosphoethanolamine (n-C18:0) [periplasm] => 2-Acyl-sn-glycero-3-phosphoethanolamine (n-C18:0) [cytosol]

15. 2-Acyl-sn-glycero-3-phosphoethanolamine (n-C18:1) transporter via facilitated diffusion (periplasm)
   2-Acyl-sn-glycero-3-phosphoethanolamine (n-C18:1) [periplasm] => 2-Acyl-sn-glycero-3-phosphoethanolamine (n-C18:1) [cytosol]

16. 2-Acyl-sn-glycero-3-phosphoglycerol (n-C16:0) transporter via facilitated diffusion (periplasm)
   2-Acyl-sn-glycero-3-phosphoglycerol (n-C16:0) [periplasm] => 2-Acyl-sn-glycero-3-phosphoglycerol (n-C16:0) [cytosol]

17. 2-Acyl-sn-glycero-3-phosphoglycerol (n-C16:1) transporter via facilitated diffusion (periplasm)
   2-Acyl-sn-glycero-3-phosphoglycerol (n-C16:1) [periplasm] => 2-Acyl-sn-glycero-3-phosphoglycerol (n-C16:1) [cytosol]

18. 2-Acyl-sn-glycero-3-phosphoglycerol (n-C18:0) transporter via facilitated diffusion (periplasm)
   2-Acyl-sn-glycero-3-phosphoglycerol (n-C18:0) [periplasm] => 2-Acyl-sn-glycero-3-phosphoglycerol (n-C18:0) [cytosol]

19. 4 hydroxyphenylacetate transport in via proton symport periplasm
   H+ [periplasm] + 4-Hydroxyphenylacetate [periplasm] => H+ [cytosol] + 4-Hydroxyphenylacetate [cytosol]
   Genes: WP_090861309.1

20. N-Acetyl-D-glucosamine transport via PEP:Pyr PTS  (periplasm)
   Phosphoenolpyruvate [cytosol] + N-Acetyl-D-glucosamine [periplasm] => N-Acetyl-D-glucosamine 6-phosphate [cytosol] + Pyruvate [cytosol]
   Genes: WP_090844290.1 and WP_090861310.1

21. N-acetyl-D-mannosamine transport via PTS  (periplasm)
   Phosphoenolpyruvate [cytosol] + N-Acetyl-D-mannosamine [periplasm] => N-Acetyl-D-mannosamine 6-phosphate [cytosol] + Pyruvate [cytosol]
   Genes: WP_090844123.1 and WP_090844129.1 and WP_090844290.1 and WP_090861613.1

22. Adenine transport via proton symport (reversible) (periplasm)
   Adenine [periplasm] + H+ [periplasm] <=> Adenine [cytosol] + H+ [cytosol]
   Genes: WP_090861934.1

23. D-alanyl-D-alanine (DalaDala) transport via ABC system (periplasm)
   ATP [cytosol] + H2O [cytosol] + D-Alanyl-D-alanine [periplasm] => ADP [cytosol] + D-Alanyl-D-alanine [cytosol] + H+ [cytosol] + Phosphate [cytosol]

24. L-arginine transport via ABC system (periplasm), EC 3.6.3.21
   ATP [cytosol] + H2O [cytosol] + L-Arginine [periplasm] => ADP [cytosol] + L-Arginine [cytosol] + H+ [cytosol] + Phosphate [cytosol]
   Genes: WP_090846812.1 and WP_090846947.1

25. Arginine/ornithine antiporter (periplasm)
   Ornithine [cytosol] + L-Arginine [periplasm] <=> L-Arginine [cytosol] + Ornithine [periplasm]
   Genes: WP_090862176.1

26. L-ascorbate transport via PEP:Pyr PTS (periplasm)
   Phosphoenolpyruvate [cytosol] + L-Ascorbate [periplasm] => L-ascorbate-6-phosphate [cytosol] + Pyruvate [cytosol]

27. Arsenite transporter via sodium antiport (periplasm)
   Arsenite [cytosol] + Sodium [periplasm] => Sodium [cytosol] + Arsenite [periplasm]
   Genes: WP_090861112.1

28. Calcium transport via ABC system (periplasm), EC 3.6.3.8
   ATP [cytosol] + H2O [cytosol] + Calcium [periplasm] => ADP [cytosol] + Calcium [cytosol] + H+ [cytosol] + Phosphate [cytosol]
   Genes: WP_090864197.1

29. Iron (II) transport via ABC system (GTP) (periplasm)
   GTP [cytosol] + H2O [cytosol] + Fe2+ [periplasm] => Fe2+ [cytosol] + GDP [cytosol] + H+ [cytosol] + Phosphate [cytosol]
   Genes: WP_090861927.1

30. Iron (III) transport via ABC system (GTP) (periplasm)
   GTP [cytosol] + H2O [cytosol] + Fe3+ [periplasm] => Fe3+ [cytosol] + GDP [cytosol] + H+ [cytosol] + Phosphate [cytosol]
   Genes: WP_090861927.1

31. Enterochelin transport2 via ABC system periplasm
   ATP [cytosol] + Enterochelin [cytosol] + H2O [cytosol] => ADP [cytosol] + H+ [cytosol] + Phosphate [cytosol] + Enterochelin [periplasm]
   Genes: WP_090863338.1

32. Fructoselysine transport via proton symport (periplasm)
   Fructoselysine [periplasm] + H+ [periplasm] => Fructoselysine [cytosol] + H+ [cytosol]

33. Fructose transport via PEP:Pyr PTS (f6p generating) (periplasm)
   Phosphoenolpyruvate [cytosol] + D-Fructose [periplasm] => D-Fructose 6-phosphate [cytosol] + Pyruvate [cytosol]
   Genes: WP_090844123.1 and WP_090844129.1 and WP_090844290.1 and WP_090861613.1

34. D-glucose transport via PEP:Pyr PTS (periplasm)
   Phosphoenolpyruvate [cytosol] + D-Glucose [periplasm] => D-Glucose 6-phosphate [cytosol] + Pyruvate [cytosol]
   Genes: (WP_090844290.1 and WP_090863927.1) or (WP_090844123.1 and WP_090844129.1 and WP_090844290.1 and WP_090861613.1)

35. Glycerol transport via channel (periplasm)
   Glycerol [cytosol] <=> Glycerol [periplasm]
   Genes: none (spontaneous)

36. H2O transport via diffusion (periplasm)
   H2O [periplasm] <=> H2O [cytosol]
   Genes: none (spontaneous)

37. Hexanoate transport via proton symport, reversible (periplasm)
   H+ [periplasm] + Hexanoate (n-C6:0) [periplasm] <=> H+ [cytosol] + Hexanoate (n-C6:0) [cytosol]

38. L-histidine transport via ABC system (periplasm), EC 3.6.3.21
   ATP [cytosol] + H2O [cytosol] + L-Histidine [periplasm] => ADP [cytosol] + H+ [cytosol] + L-Histidine [cytosol] + Phosphate [cytosol]
   Genes: WP_090846812.1 and WP_090846947.1

39. L-lysine transport via ABC system (periplasm), EC 3.6.3.21
   ATP [cytosol] + H2O [cytosol] + L-Lysine [periplasm] => ADP [cytosol] + H+ [cytosol] + L-Lysine [cytosol] + Phosphate [cytosol]
   Genes: WP_090846812.1 and WP_090846947.1

40. Phosphatidate transport via ABC system (n-C12:0, periplasm)
   ATP [cytosol] + H2O [cytosol] + 1,2-didodecanoyl-sn-glycerol 3-phosphate [cytosol] => ADP [cytosol] + H+ [cytosol] + Phosphate [cytosol] + 1,2-didodecanoyl-sn-glycerol 3-phosphate [periplasm]
   Genes: WP_090862059.1 or WP_090863198.1

41. Phosphatidate transport via ABC system (n-C14:0, periplasm)
   ATP [cytosol] + H2O [cytosol] + 1,2-ditetradecanoyl-sn-glycerol 3-phosphate [cytosol] => ADP [cytosol] + H+ [cytosol] + Phosphate [cytosol] + 1,2-ditetradecanoyl-sn-glycerol 3-phosphate [periplasm]
   Genes: WP_090862059.1 or WP_090863198.1

42. Phosphatidate transport via ABC system (n-C16:0, periplasm)
   ATP [cytosol] + H2O [cytosol] + 1,2-dihexadecanoyl-sn-glycerol 3-phosphate [cytosol] => ADP [cytosol] + H+ [cytosol] + Phosphate [cytosol] + 1,2-dihexadecanoyl-sn-glycerol 3-phosphate [periplasm]
   Genes: WP_090862059.1 or WP_090863198.1

43. Phosphatidate transport via ABC system (n-C16:1, periplasm)
   ATP [cytosol] + H2O [cytosol] + 1,2-dihexadec-9-enoyl-sn-glycerol 3-phosphate [cytosol] => ADP [cytosol] + H+ [cytosol] + Phosphate [cytosol] + 1,2-dihexadec-9-enoyl-sn-glycerol 3-phosphate [periplasm]
   Genes: WP_090862059.1 or WP_090863198.1

44. Phosphatidate transport via ABC system (n-C18:0, periplasm)
   ATP [cytosol] + H2O [cytosol] + 1,2-dioctadecanoyl-sn-glycerol 3-phosphate [cytosol] => ADP [cytosol] + H+ [cytosol] + Phosphate [cytosol] + 1,2-dioctadecanoyl-sn-glycerol 3-phosphate [periplasm]
   Genes: WP_090862059.1 or WP_090863198.1

45. Phosphatidate transport via ABC system (n-C18:1, periplasm)
   ATP [cytosol] + H2O [cytosol] + 1,2-dioctadec-11-enoyl-sn-glycerol 3-phosphate [cytosol] => ADP [cytosol] + H+ [cytosol] + Phosphate [cytosol] + 1,2-dioctadec-11-enoyl-sn-glycerol 3-phosphate [periplasm]
   Genes: WP_090862059.1 or WP_090863198.1

46. Phosphatidylethanolamine transport via ABC system (n-C12:0, periplasm)
   ATP [cytosol] + H2O [cytosol] + Phosphatidylethanolamine (didodecanoyl, n-C12:0) [cytosol] => ADP [cytosol] + H+ [cytosol] + Phosphate [cytosol] + Phosphatidylethanolamine (didodecanoyl, n-C12:0) [periplasm]
   Genes: WP_090862059.1 or WP_090863198.1

47. Phosphatidylethanolamine transport via ABC system (n-C14:0, periplasm)
   ATP [cytosol] + H2O [cytosol] + Phosphatidylethanolamine (ditetradecanoyl, n-C14:0) [cytosol] => ADP [cytosol] + H+ [cytosol] + Phosphate [cytosol] + Phosphatidylethanolamine (ditetradecanoyl, n-C14:0) [periplasm]
   Genes: WP_090862059.1 or WP_090863198.1

48. Phosphatidylethanolamine transport via ABC system (n-C14:1, periplasm)
   ATP [cytosol] + H2O [cytosol] + Phosphatidylethanolamine (ditetradec-7-enoyl, n-C14:1) [cytosol] => ADP [cytosol] + H+ [cytosol] + Phosphate [cytosol] + Phosphatidylethanolamine (ditetradec-7-enoyl, n-C14:1) [periplasm]
   Genes: WP_090862059.1 or WP_090863198.1

49. Phosphatidylethanolamine transport via ABC system (n-C16:0, periplasm)
   ATP [cytosol] + H2O [cytosol] + Phosphatidylethanolamine (dihexadecanoyl, n-C16:0) [cytosol] => ADP [cytosol] + H+ [cytosol] + Phosphate [cytosol] + Phosphatidylethanolamine (dihexadecanoyl, n-C16:0) [periplasm]
   Genes: WP_090862059.1 or WP_090863198.1

50. Phosphatidylethanolamine transport via ABC system (n-C16:1, periplasm)
   ATP [cytosol] + H2O [cytosol] + Phosphatidylethanolamine (dihexadec-9enoyl, n-C16:1) [cytosol] => ADP [cytosol] + H+ [cytosol] + Phosphate [cytosol] + Phosphatidylethanolamine (dihexadec-9enoyl, n-C16:1) [periplasm]
   Genes: WP_090862059.1 or WP_090863198.1

51. Phosphatidylethanolamine transport via ABC system (n-C18:0, periplasm)
   ATP [cytosol] + H2O [cytosol] + Phosphatidylethanolamine (dioctadecanoyl, n-C18:0) [cytosol] => ADP [cytosol] + H+ [cytosol] + Phosphate [cytosol] + Phosphatidylethanolamine (dioctadecanoyl, n-C18:0) [periplasm]
   Genes: WP_090862059.1 or WP_090863198.1

52. Phosphatidylethanolamine transport via ABC system (n-C18:1, periplasm)
   ATP [cytosol] + H2O [cytosol] + Phosphatidylethanolamine (dioctadec-11-enoyl, n-C18:1) [cytosol] => ADP [cytosol] + H+ [cytosol] + Phosphate [cytosol] + Phosphatidylethanolamine (dioctadec-11-enoyl, n-C18:1) [periplasm]
   Genes: WP_090862059.1 or WP_090863198.1

53. Phosphatidylglycerol transport via ABC system (n-C12:0, periplasm)
   ATP [cytosol] + H2O [cytosol] + Phosphatidylglycerol (didodecanoyl, n-C12:0) [cytosol] => ADP [cytosol] + H+ [cytosol] + Phosphate [cytosol] + Phosphatidylglycerol (didodecanoyl, n-C12:0) [periplasm]
   Genes: WP_090862059.1 or WP_090863198.1

54. Phosphatidylglycerol transport via ABC system (n-C14:0, periplasm)
   ATP [cytosol] + H2O [cytosol] + Phosphatidylglycerol (ditetradecanoyl, n-C14:0) [cytosol] => ADP [cytosol] + H+ [cytosol] + Phosphate [cytosol] + Phosphatidylglycerol (ditetradecanoyl, n-C14:0) [periplasm]
   Genes: WP_090862059.1 or WP_090863198.1

55. Phosphatidylglycerol transport via ABC system (n-C14:1, periplasm)
   ATP [cytosol] + H2O [cytosol] + Phosphatidylglycerol (ditetradec-7-enoyl, n-C14:1) [cytosol] => ADP [cytosol] + H+ [cytosol] + Phosphate [cytosol] + Phosphatidylglycerol (ditetradec-7-enoyl, n-C14:1) [periplasm]
   Genes: WP_090862059.1 or WP_090863198.1

56. Phosphatidylglycerol transport via ABC system (n-C16:0, periplasm)
   ATP [cytosol] + H2O [cytosol] + Phosphatidylglycerol (dihexadecanoyl, n-C16:0) [cytosol] => ADP [cytosol] + H+ [cytosol] + Phosphate [cytosol] + Phosphatidylglycerol (dihexadecanoyl, n-C16:0) [periplasm]
   Genes: WP_090862059.1 or WP_090863198.1

57. Phosphatidylglycerol transport via ABC system (n-C16:1, periplasm)
   ATP [cytosol] + H2O [cytosol] + Phosphatidylglycerol (dihexadec-9-enoyl, n-C16:1) [cytosol] => ADP [cytosol] + H+ [cytosol] + Phosphate [cytosol] + Phosphatidylglycerol (dihexadec-9-enoyl, n-C16:1) [periplasm]
   Genes: WP_090862059.1 or WP_090863198.1

58. Phosphatidylglycerol transport via ABC system (n-C18:0, periplasm)
   ATP [cytosol] + H2O [cytosol] + Phosphatidylglycerol (dioctadecanoyl, n-C18:0) [cytosol] => ADP [cytosol] + H+ [cytosol] + Phosphate [cytosol] + Phosphatidylglycerol (dioctadecanoyl, n-C18:0) [periplasm]
   Genes: WP_090862059.1 or WP_090863198.1

59. Phosphatidylglycerol transport via ABC system (n-C18:1, periplasm)
   ATP [cytosol] + H2O [cytosol] + Phosphatidylglycerol (dioctadec-11-enoyl, n-C18:1) [cytosol] => ADP [cytosol] + H+ [cytosol] + Phosphate [cytosol] + Phosphatidylglycerol (dioctadec-11-enoyl, n-C18:1) [periplasm]
   Genes: WP_090862059.1 or WP_090863198.1

60. Phosphatidylglycerophosphate transport via ABC system (n-C12:0, periplasm)
   ATP [cytosol] + H2O [cytosol] + Phosphatidylglycerophosphate (didodecanoyl, n-C12:0) [cytosol] => ADP [cytosol] + H+ [cytosol] + Phosphate [cytosol] + Phosphatidylglycerophosphate (didodecanoyl, n-C12:0) [periplasm]
   Genes: WP_090862059.1 or WP_090863198.1

61. Phosphatidylglycerophosphate transport via ABC system (n-C14:0, periplasm)
   ATP [cytosol] + H2O [cytosol] + Phosphatidylglycerophosphate (ditetradecanoyl, n-C14:0) [cytosol] => ADP [cytosol] + H+ [cytosol] + Phosphate [cytosol] + Phosphatidylglycerophosphate (ditetradecanoyl, n-C14:0) [periplasm]
   Genes: WP_090862059.1 or WP_090863198.1

62. Phosphatidylglycerophosphate transport via ABC system (n-C14:1, periplasm)
   ATP [cytosol] + H2O [cytosol] + Phosphatidylglycerophosphate (ditetradec-7-enoyl, n-C14:1) [cytosol] => ADP [cytosol] + H+ [cytosol] + Phosphate [cytosol] + Phosphatidylglycerophosphate (ditetradec-7-enoyl, n-C14:1) [periplasm]
   Genes: WP_090862059.1 or WP_090863198.1

63. Phosphatidylglycerophosphate transport via ABC system (n-C16:0, periplasm)
   ATP [cytosol] + H2O [cytosol] + Phosphatidylglycerophosphate (dihexadecanoyl, n-C16:0) [cytosol] => ADP [cytosol] + H+ [cytosol] + Phosphate [cytosol] + Phosphatidylglycerophosphate (dihexadecanoyl, n-C16:0) [periplasm]
   Genes: WP_090862059.1 or WP_090863198.1

64. Phosphatidylglycerophosphate transport via ABC system (n-C16:1, periplasm)
   ATP [cytosol] + H2O [cytosol] + Phosphatidylglycerophosphate (dihexadec-9-enoyl, n-C16:1) [cytosol] => ADP [cytosol] + H+ [cytosol] + Phosphate [cytosol] + Phosphatidylglycerophosphate (dihexadec-9-enoyl, n-C16:1) [periplasm]
   Genes: WP_090862059.1 or WP_090863198.1

65. Phosphatidylglycerophosphate transport via ABC system (n-C18:0, periplasm)
   ATP [cytosol] + H2O [cytosol] + Phosphatidylglycerophosphate (dioctadecanoyl, n-C18:0) [cytosol] => ADP [cytosol] + H+ [cytosol] + Phosphate [cytosol] + Phosphatidylglycerophosphate (dioctadecanoyl, n-C18:0) [periplasm]
   Genes: WP_090862059.1 or WP_090863198.1

66. Phosphatidylglycerophosphate transport via ABC system (n-C18:1, periplasm)
   ATP [cytosol] + H2O [cytosol] + Phosphatidylglycerophosphate (dioctadec-11-enoyl, n-C18:1) [cytosol] => ADP [cytosol] + H+ [cytosol] + Phosphate [cytosol] + Phosphatidylglycerophosphate (dioctadec-11-enoyl, n-C18:1) [periplasm]
   Genes: WP_090862059.1 or WP_090863198.1

67. Salmochelin S4 transport via ABC system periplasm
   ATP [cytosol] + H2O [cytosol] + Salmochelin-S4 [cytosol] => ADP [cytosol] + H+ [cytosol] + Phosphate [cytosol] + Salmochelin-S4 [periplasm]
   Genes: WP_090863338.1

68. Sucrose transport via PEP:Pyr  (periplasm)
   Phosphoenolpyruvate [cytosol] + Sucrose [periplasm] => Pyruvate [cytosol] + Sucrose 6-phosphate [cytosol]
   Genes: WP_090861183.1

69. Trehalose transport via PEP:Pyr PTS (periplasm), EC 2.7.1.69
   Phosphoenolpyruvate [cytosol] + Trehalose [periplasm] => Pyruvate [cytosol] + Alpha,alpha'-Trehalose 6-phosphate [cytosol]
   Genes: WP_090844290.1 and WP_090863517.1 and WP_090863927.1

70. L-arabinose transport via proton symport (periplasm)
   L-Arabinose [periplasm] + H+ [periplasm] <=> L-Arabinose [cytosol] + H+ [cytosol]

71. L-arabinose transport via proton antiport (periplasm)
   L-Arabinose [cytosol] + H+ [periplasm] => H+ [cytosol] + L-Arabinose [periplasm]
   Genes: WP_090862389.1

72. Arsenate reversible transport via symport (periplasm)
   H+ [periplasm] + Arsenate [periplasm] <=> Arsenate [cytosol] + H+ [cytosol]
   Genes: WP_090861528.1

73. Arsenate transporter via sodium antiport (periplasm)
   Arsenate [cytosol] + Sodium [periplasm] => Sodium [cytosol] + Arsenate [periplasm]
   Genes: WP_090861112.1

74. L-cysteine uptake via ABC system (periplasm), EC 3.6.3.21
   ATP [cytosol] + H2O [cytosol] + L-Cysteine [periplasm] => ADP [cytosol] + L-Cysteine [cytosol] + H+ [cytosol] + Phosphate [cytosol]
   Genes: WP_090861239.1 and WP_090864071.1 and WP_090864210.1

75. L-cysteine export via facilitated transport
   L-Cysteine [cytosol] => L-Cysteine [periplasm]
   Genes: WP_090864295.1

76. D-arabinose transport via ABC system (periplasm)
   ATP [cytosol] + H2O [cytosol] + D Arabinose [periplasm] => ADP [cytosol] + H+ [cytosol] + Phosphate [cytosol] + D Arabinose [cytosol]

77. D-arabinose transport via proton antiport (periplasm)
   H+ [periplasm] + D Arabinose [cytosol] => H+ [cytosol] + D Arabinose [periplasm]
   Genes: WP_090862389.1 or WP_090863211.1

78. Lactose transport via proton aniport (periplasm)
   Lactose [cytosol] + H+ [periplasm] => H+ [cytosol] + Lactose [periplasm]
   Genes: WP_090862389.1

79. Lactose transport via proton symport (periplasm)
   H+ [periplasm] + Lactose [periplasm] <=> H+ [cytosol] + Lactose [cytosol]

80. Melibiose transport in via symport (periplasm)
   H+ [periplasm] + Melibiose [periplasm] => H+ [cytosol] + Melibiose [cytosol]
   Genes: WP_090861473.1

81. Melibiose transport in via antiport (periplasm)
   Melibiose [cytosol] + H+ [periplasm] => H+ [cytosol] + Melibiose [periplasm]
   Genes: WP_090862389.1

Subsystem: Transport, Inner Membrane